One subsystem of agita_genomic (mishakula-group/Dechloromonas_agitata_GSM), a genome-scale metabolic model of an organism or community that the file does not name: 6 reactions and 2 genes.

1. 2-amino-4-hydroxy-6-(D-erythro-1,2,3-trihydroxypropyl)-7,8-dihydropteridine glycolaldehyde-lyase, EC 4.1.2.25
   Dihydroneopterin-c0 → Glycolaldehyde-c0 + 6-hydroxymethyl dihydropterin-c0  (cytosol)
   MetaNetX MNXR97415

2. GTP 7,8-8,9-dihydrolase, EC 3.5.4.16
   H2O-c0 + GTP-c0 → 2 H+-c0 + Formate-c0 + 7,8-Dihydroneopterin 3'-triphosphate-c0  (cytosol)
   Genes: NZ_KI912532_1_3434275_3435048 or NZ_KI912532_1_389868_389116
   KEGG R00424; MetaNetX MNXR100453

3. formamidopyrimidine nucleoside triphosphate amidohydrolase, EC 3.5.4.16
   H2O-c0 + Formamidopyrimidine nucleoside triphosphate-c0 ⇌ H+-c0 + Formate-c0 + 2,5-Diaminopyrimidine nucleoside triphosphate-c0  (cytosol)
   Genes: NZ_KI912532_1_3434275_3435048 or NZ_KI912532_1_389868_389116
   MetaNetX MNXR105382

4. 2,5-Diaminopyrimidine nucleoside triphosphate mutase, EC 3.5.4.16
   2,5-Diaminopyrimidine nucleoside triphosphate-c0 ⇌ 2,5-Diamino-6-(5'-triphosphoryl-3',4'-trihydroxy-2'-oxopentyl)- amino-4-oxopyrimidine-c0  (cytosol)
   Genes: NZ_KI912532_1_3434275_3435048 or NZ_KI912532_1_389868_389116
   KEGG R05048; MetaNetX MNXR105383

5. 2-Amino-4-hydroxy-6-(erythro-1,2,3-trihydroxypropyl) dihydropteridine triphosphate hydrolase, EC 3.5.4.16
   2,5-Diamino-6-(5'-triphosphoryl-3',4'-trihydroxy-2'-oxopentyl)- amino-4-oxopyrimidine-c0 → H2O-c0 + 7,8-Dihydroneopterin 3'-triphosphate-c0  (cytosol)
   Genes: NZ_KI912532_1_3434275_3435048 or NZ_KI912532_1_389868_389116
   KEGG R04639; MetaNetX MNXR105370

6. GTP 8,9-hydrolase, EC 3.5.4.16
   H2O-c0 + GTP-c0 → H+-c0 + Formamidopyrimidine nucleoside triphosphate-c0  (cytosol)
   Genes: NZ_KI912532_1_3434275_3435048 or NZ_KI912532_1_389868_389116
   MetaNetX MNXR105308

Genes: NZ_KI912532_1_3434275_3435048, NZ_KI912532_1_389868_389116

Subsystem: 6-hydroxymethyl-dihydropterin diphosphate biosynthesis I